Pathway: Biosynthesis of unsaturated fatty acids - Shewanella baltica BA175
KEGG pathway sbb01040
Organism: Shewanella baltica BA175 (Prokaryotes > Bacteria > other Gammaproteobacteria > Shewanella)
Genes are placed on KEGG's reference pathway by orthology. The organism may not use every step.
Class: Metabolism > Lipid metabolism

[Reactions]
* Palmitoyl-CoA => Hexadecanoic acid. Palmitoyl-CoA + H2O <=> CoA + Hexadecanoic acid (R01274, EC 3.1.2.2, 3.1.2.20, 3.1.2.-). Catalysed by acyl-CoA thioesterase I: Sbal175_1660; acyl-CoA thioesterase II: Sbal175_1533.
* Stearoyl-CoA => Oleoyl-CoA. Stearoyl-CoA + 2 Ferrocytochrome b5 + Oxygen + 2 H+ <=> Oleoyl-CoA + 2 Ferricytochrome b5 + 2 H2O (R02222, EC 1.14.19.1). Catalysed by stearoyl-CoA desaturase (Delta-9 desaturase): Sbal175_0216.
* Palmitoyl-CoA => Palmitoleoyl-CoA. Palmitoyl-CoA + 2 Ferrocytochrome b5 + Oxygen + 2 H+ <=> Palmitoleoyl-CoA + 2 Ferricytochrome b5 + 2 H2O (R12173, EC 1.14.19.1). Catalysed by stearoyl-CoA desaturase (Delta-9 desaturase): Sbal175_0216.
